Pyrimidine metabolism - Pectobacterium atrosepticum 21A
KEGG pathway pato00240
Organism: Pectobacterium atrosepticum 21A (Prokaryotes > Bacteria > Enterobacteria > Pectobacterium)
The steps and any description are KEGG's general ones. This genome's genes are matched to them by orthology.
Class: Metabolism > Nucleotide metabolism

## De novo pyrimidine biosynthesis, glutamine (+ PRPP) => UMP (module M00051, complete in this genome)
(1) L-Glutamine => Carbamoyl phosphate. 2 ATP + L-Glutamine + HCO3- + H2O <=> 2 ADP + Orthophosphate + L-Glutamate + Carbamoyl phosphate (R00575, EC 6.3.5.5). Catalysed by carbamoyl-phosphate synthase large subunit: carB (GZ59_38680); carbamoyl-phosphate synthase small subunit: carA (GZ59_38690).
(2) Carbamoyl phosphate => N-Carbamoyl-L-aspartate. Carbamoyl phosphate + L-Aspartate <=> Orthophosphate + N-Carbamoyl-L-aspartate (R01397, EC 2.1.3.2). Catalysed by aspartate carbamoyltransferase catalytic subunit: pyrB (GZ59_04130); aspartate carbamoyltransferase regulatory subunit: pyrI (GZ59_04120).
(3) N-Carbamoyl-L-aspartate <=> (S)-Dihydroorotate. (S)-Dihydroorotate + H2O <=> N-Carbamoyl-L-aspartate (R01993, EC 3.5.2.3). Catalysed by dihydroorotase: pyrC (GZ59_28150).
(4) (S)-Dihydroorotate <=> Orotate. (S)-Dihydroorotate + Quinone <=> Orotate + Hydroquinone (R01868, EC 1.3.5.2). Catalysed by dihydroorotate dehydrogenase: pyrD (GZ59_20270).
(5) Orotate + 5-Phospho-alpha-D-ribose 1-diphosphate <=> Orotidine 5'-phosphate. Orotidine 5'-phosphate + Diphosphate <=> Orotate + 5-Phospho-alpha-D-ribose 1-diphosphate (R01870, EC 2.4.2.10). Catalysed by orotate phosphoribosyltransferase: pyrE (GZ59_01530).
(6) Orotidine 5'-phosphate => UMP. Orotidine 5'-phosphate <=> UMP + CO2 (R00965, EC 4.1.1.23). Catalysed by orotidine-5'-phosphate decarboxylase: pyrF (GZ59_26420).

## Pyrimidine deoxyribonucleotide biosynthesis, UDP => dTTP (module M00938, complete in this genome)
(1) UDP => dUDP. dUDP + Thioredoxin disulfide + H2O <=> Thioredoxin + UDP (R02018, EC 1.17.4.1). Catalysed by ribonucleoside-diphosphate reductase alpha chain: GZ59_33600, nrdA (GZ59_12280); ribonucleoside-diphosphate reductase beta chain: nrdB (GZ59_12270), nrdF (GZ59_33610).
(2) dUDP <=> dUTP. ATP + dUDP <=> ADP + dUTP (R02331, EC 2.7.4.6). Catalysed by nucleoside-diphosphate kinase: ndk (GZ59_32390).
(3) dUTP => dUMP. dUTP + H2O <=> dUMP + Diphosphate (R02100, EC 3.6.1.23). Catalysed by dUTP diphosphatase: dut (GZ59_01550).
(4) dUMP => dTMP. dUMP + 5,10-Methylenetetrahydrofolate <=> Dihydrofolate + dTMP (R02101, EC 2.1.1.45). Catalysed by thymidylate synthase: thyA (GZ59_10230).
(5) dTMP => dTDP. ATP + dTMP <=> ADP + dTDP (R02094, EC 2.7.4.9). Catalysed by dTMP kinase: tmk (GZ59_27990).
(6) dTDP <=> dTTP. ATP + dTDP <=> ADP + dTTP (R02093, EC 2.7.4.6). Catalysed by nucleoside-diphosphate kinase: ndk.

## Pyrimidine ribonucleotide biosynthesis, UMP => UDP/UTP,CDP/CTP (module M00052, complete in this genome)
(1) UMP <=> UDP. ATP + UMP <=> ADP + UDP (R00158, EC 2.7.4.22). Catalysed by uridylate kinase: pyrH (GZ59_10730).
(2) UDP <=> UTP. ATP + UDP <=> ADP + UTP (R00156, EC 2.7.4.6). Catalysed by nucleoside-diphosphate kinase: ndk.
(3) UTP => CTP. ATP + UTP + Ammonia <=> ADP + Orthophosphate + CTP (R00571, EC 6.3.4.2). Catalysed by CTP synthase: pyrG (GZ59_35900). Alternatively: ATP + UTP + L-Glutamine + H2O <=> ADP + Orthophosphate + CTP + L-Glutamate (R00573, EC 6.3.4.2). Catalysed by CTP synthase: pyrG.
(4) CTP <=> CDP. ATP + CDP <=> ADP + CTP (R00570, EC 2.7.4.6). Catalysed by nucleoside-diphosphate kinase: ndk.

## Deoxyribonucleotide biosynthesis, ADP/GDP/CDP/UDP => dATP/dGTP/dCTP/dUTP (module M00053, complete in this genome)
(1) ADP => dADP. dADP + Thioredoxin disulfide + H2O <=> Thioredoxin + ADP (R02017, EC 1.17.4.1). Catalysed by ribonucleoside-diphosphate reductase alpha chain: GZ59_33600, nrdA; ribonucleoside-diphosphate reductase beta chain: nrdB, nrdF.
(2) dADP => dATP. ATP + dADP <=> ADP + dATP (R01137, EC 2.7.4.6). Catalysed by nucleoside-diphosphate kinase: ndk.
(3) New starting compound: GDP => dGDP. dGDP + Thioredoxin disulfide + H2O <=> GDP + Thioredoxin (R02019, EC 1.17.4.1). Catalysed by ribonucleoside-diphosphate reductase alpha chain: GZ59_33600, nrdA; ribonucleoside-diphosphate reductase beta chain: nrdB, nrdF.
(4) dGDP => dGTP. ATP + dGDP <=> ADP + dGTP (R01857, EC 2.7.4.6). Catalysed by nucleoside-diphosphate kinase: ndk.
(5) New starting compound: CDP => dCDP. dCDP + Thioredoxin disulfide + H2O <=> Thioredoxin + CDP (R02024, EC 1.17.4.1). Catalysed by ribonucleoside-diphosphate reductase alpha chain: GZ59_33600, nrdA; ribonucleoside-diphosphate reductase beta chain: nrdB, nrdF.
(6) dCDP <=> dCTP. ATP + dCDP <=> ADP + dCTP (R02326, EC 2.7.4.6). Catalysed by nucleoside-diphosphate kinase: ndk.
(7) New starting compound: UDP => dUDP. Reaction R02018 (GZ59_33600, nrdA, nrdB, nrdF), as in step 1 of module M00938.
(8) dUDP <=> dUTP. Reaction R02331 (ndk), as in step 2 of module M00938.

## Further reactions
* Uracil => (Z)-3-Ureidoacrylate peracid. Uracil + Reduced FMN + Oxygen <=> (Z)-3-Ureidoacrylate peracid + FMN (R09936, EC 1.14.99.46). Catalysed by flavin reductase: hpaC (GZ59_24060).
* 3-Oxopropanoate => 3-Hydroxypropanoate. 3-Hydroxypropanoate + NADP+ <=> 3-Oxopropanoate + NADPH + H+ (R09289, EC 1.1.1.-). Catalysed by 3-hydroxy acid dehydrogenase / malonic semialdehyde reductase: GZ59_23100.
* Uracil => UMP. UMP + Diphosphate <=> Uracil + 5-Phospho-alpha-D-ribose 1-diphosphate (R00966, EC 2.4.2.9). Catalysed by uracil phosphoribosyltransferase: upp (GZ59_12820).
* UMP => Uridine. UMP + H2O <=> Uridine + Orthophosphate (R00963, EC 3.1.3.5). Catalysed by 5'-nucleotidase / UDP-sugar diphosphatase: ushA (GZ59_12140).
* Uridine => UMP. ATP + Uridine <=> ADP + UMP (R00964, EC 2.7.1.48). Catalysed by uridine kinase: udk (GZ59_14490).
* UMP => Uracil. UMP + H2O <=> Uracil + D-Ribose 5-phosphate (R12955, EC 3.2.2.10). Catalysed by pyrimidine/purine-5'-nucleotide nucleosidase: GZ59_10570.
* Uridine => UMP. UTP + Uridine <=> UDP + UMP (R00967). Catalysed by uridine kinase: udk.
* Uridine => UMP. GTP + Uridine <=> GDP + UMP (R00968, EC 2.7.1.48). Catalysed by uridine kinase: udk.
* Uridine => UMP. ITP + Uridine <=> IDP + UMP (R00970). Catalysed by uridine kinase: udk.
* Uridine <=> Uracil. Uridine + Orthophosphate <=> Uracil + alpha-D-Ribose 1-phosphate (R01876, EC 2.4.2.2, 2.4.2.3). Catalysed by uridine phosphorylase: udp (GZ59_01970); purine/pyrimidine-nucleoside phosphorylase: GZ59_11310.
* Uridine => UMP. dGTP + Uridine <=> dGDP + UMP (R01880). Catalysed by uridine kinase: udk.
* Uridine => UMP. dTTP + Uridine <=> dTDP + UMP (R02097). Catalysed by uridine kinase: udk.
* Uridine => UMP. dCTP + Uridine <=> dCDP + UMP (R02327). Catalysed by uridine kinase: udk.
* Uridine => UMP. dUTP + Uridine <=> dUDP + UMP (R02332). Catalysed by uridine kinase: udk.
* dUMP => dUDP. ATP + dUMP <=> ADP + dUDP (R02098, EC 2.7.4.9). Catalysed by dTMP kinase: tmk.
* dUMP => Deoxyuridine. dUMP + H2O <=> Deoxyuridine + Orthophosphate (R02102, EC 3.1.3.5, 3.1.3.89). Catalysed by 5'-deoxynucleotidase: GZ59_30390; 5'-nucleotidase / UDP-sugar diphosphatase: ushA.
* Deoxyuridine => dUMP. ATP + Deoxyuridine <=> ADP + dUMP (R02099, EC 2.7.1.21). Catalysed by thymidine kinase: GZ59_22350.
* Deoxyuridine <=> Uracil. Deoxyuridine + Orthophosphate <=> Uracil + 2-Deoxy-D-ribose 1-phosphate (R02484, EC 2.4.2.3, 2.4.2.4). Catalysed by uridine phosphorylase: udp; thymidine phosphorylase: deoA (GZ59_06310).
* dTMP => Thymidine. dTMP + H2O <=> Thymidine + Orthophosphate (R01569, EC 3.1.3.5, 3.1.3.89). Catalysed by 5'-deoxynucleotidase: GZ59_30390; 5'-nucleotidase / UDP-sugar diphosphatase: ushA.
* Thymidine => dTMP. ATP + Thymidine <=> ADP + dTMP (R01567, EC 2.7.1.21). Catalysed by thymidine kinase: GZ59_22350.
* dTMP => Thymine. dTMP + H2O <=> Thymine + 2-Deoxy-D-ribose 1-phosphate (R12956, EC 3.2.2.10). Catalysed by pyrimidine/purine-5'-nucleotide nucleosidase: GZ59_10570.
* Thymidine <=> Thymine + 2-Deoxy-D-ribose 1-phosphate. Thymidine + Orthophosphate <=> Thymine + 2-Deoxy-D-ribose 1-phosphate (R01570, EC 2.4.2.2, 2.4.2.4). Catalysed by thymidine phosphorylase: deoA; purine/pyrimidine-nucleoside phosphorylase: GZ59_11310.
* dTTP => dTMP. dTTP + H2O <=> dTMP + Diphosphate (R11323, EC 3.6.1.9, 3.6.1.-). Catalysed by nucleoside triphosphate diphosphatase: GZ59_35910; nucleoside triphosphate pyrophosphatase: GZ59_03020.
* UTP => UMP. UTP + H2O <=> UMP + Diphosphate (R00662, EC 3.6.1.9, 3.6.1.-). Catalysed by nucleoside triphosphate diphosphatase: GZ59_35910; nucleoside triphosphate pyrophosphatase: GZ59_03020; UTP pyrophosphatase: GZ59_37000.
* UTP => dUTP. UTP + Formate <=> dUTP + CO2 + H2O (R11635, EC 1.1.98.6). Catalysed by ribonucleoside-triphosphate reductase (formate): nrdD (GZ59_04060).
* CTP => CMP. CTP + H2O <=> CMP + Diphosphate (R00515, EC 3.6.1.9, 3.6.1.-). Catalysed by nucleoside triphosphate diphosphatase: GZ59_35910; nucleoside triphosphate pyrophosphatase: GZ59_03020.
* CMP => Cytosine. CMP + H2O <=> Cytosine + D-Ribose 5-phosphate (R00510, EC 3.2.2.10). Catalysed by pyrimidine/purine-5'-nucleotide nucleosidase: GZ59_10570.
* Cytosine <=> Cytidine. Cytidine + Orthophosphate <=> Cytosine + alpha-D-Ribose 1-phosphate (R02296, EC 2.4.2.2). Catalysed by purine/pyrimidine-nucleoside phosphorylase: GZ59_11310.
* Cytidine => CMP. ATP + Cytidine <=> ADP + CMP (R00513, EC 2.7.1.48). Catalysed by uridine kinase: udk.
* CMP => Cytidine. CMP + H2O <=> Cytidine + Orthophosphate (R00511, EC 3.1.3.5). Catalysed by 5'-nucleotidase / UDP-sugar diphosphatase: ushA.
* Cytidine => CMP. UTP + Cytidine <=> UDP + CMP (R00516). Catalysed by uridine kinase: udk.
* CMP <=> CDP. ATP + CMP <=> ADP + CDP (R00512, EC 2.7.4.25). Catalysed by CMP/dCMP kinase: cmk (GZ59_19690).
* dCMP => Deoxycytidine. dCMP + H2O <=> Deoxycytidine + Orthophosphate (R01664, EC 3.1.3.5, 3.1.3.89). Catalysed by 5'-deoxynucleotidase: GZ59_30390; 5'-nucleotidase / UDP-sugar diphosphatase: ushA.
* dCMP <=> dCDP. ATP + dCMP <=> ADP + dCDP (R01665, EC 2.7.4.25). Catalysed by CMP/dCMP kinase: cmk.
* 2'-Deoxy-5-hydroxymethylcytidine-5'-diphosphate => 2'-Deoxy-5-hydroxymethylcytidine-5'-triphosphate. 2'-Deoxy-5-hydroxymethylcytidine-5'-diphosphate + ATP <=> 2'-Deoxy-5-hydroxymethylcytidine-5'-triphosphate + ADP (R00139, EC 2.7.4.6). Catalysed by nucleoside-diphosphate kinase: ndk.
* Deoxycytidine => Deoxyuridine. Deoxycytidine + H2O <=> Deoxyuridine + Ammonia (R02485, EC 3.5.4.5). Catalysed by cytidine deaminase: cdd (GZ59_17290).
* dCTP => dUTP. dCTP + H2O <=> dUTP + Ammonia (R02325, EC 3.5.4.13). Catalysed by dCTP deaminase: dcd (GZ59_14500).
* Cytidine => CMP. GTP + Cytidine <=> GDP + CMP (R00517, EC 2.7.1.48). Catalysed by uridine kinase: udk.
* Cytidine => CMP. dATP + Cytidine <=> dADP + CMP (R01548). Catalysed by uridine kinase: udk.
* Cytidine => Uridine. Cytidine + H2O <=> Uridine + Ammonia (R01878, EC 3.5.4.5). Catalysed by cytidine deaminase: cdd.
* Cytidine => CMP. dGTP + Cytidine <=> dGDP + CMP (R02091). Catalysed by uridine kinase: udk.
* Cytidine => CMP. dCTP + Cytidine <=> dCDP + CMP (R02371). Catalysed by uridine kinase: udk.
* Cytidine => CMP. dUTP + Cytidine <=> dUDP + CMP (R02372). Catalysed by uridine kinase: udk.
* CTP => dCTP. CTP + Formate <=> dCTP + CO2 + H2O (R11636, EC 1.1.98.6). Catalysed by ribonucleoside-triphosphate reductase (formate): nrdD.
* 2',3'-Cyclic UMP => 3'-UMP. 2',3'-Cyclic UMP + H2O <=> 3'-UMP (R03538, EC 3.1.4.16). Catalysed by 2',3'-cyclic-nucleotide 2'-phosphodiesterase / 3'-nucleotidase: GZ59_00580, cpdB (GZ59_36270).
* 3'-UMP => Uridine. 3'-UMP + H2O <=> Uridine + Orthophosphate (R01877, EC 3.1.3.6). Catalysed by 2',3'-cyclic-nucleotide 2'-phosphodiesterase / 3'-nucleotidase: GZ59_00580, cpdB.
* 2',3'-Cyclic CMP => 3'-CMP. 2',3'-Cyclic CMP + H2O <=> 3'-CMP (R03929, EC 3.1.4.16). Catalysed by 2',3'-cyclic-nucleotide 2'-phosphodiesterase / 3'-nucleotidase: GZ59_00580, cpdB.
* 3'-CMP => Cytidine. 3'-CMP + H2O <=> Cytidine + Orthophosphate (R02370, EC 3.1.3.6). Catalysed by 2',3'-cyclic-nucleotide 2'-phosphodiesterase / 3'-nucleotidase: GZ59_00580, cpdB.

## Modules complete in this genome
* De novo pyrimidine biosynthesis, glutamine (+ PRPP) => UMP (M00051)
* Pyrimidine ribonucleotide biosynthesis, UMP => UDP/UTP,CDP/CTP (M00052)
* Deoxyribonucleotide biosynthesis, ADP/GDP/CDP/UDP => dATP/dGTP/dCTP/dUTP (M00053)
* Pyrimidine deoxyribonucleotide biosynthesis, UDP => dTTP (M00938)
